# Metabolic pathways - Listeria ivanovii subsp. londoniensis WSLC 30151 (part 6 of 6)
KEGG pathway lio01100
Organism: Listeria ivanovii subsp. londoniensis WSLC 30151 (Prokaryotes > Bacteria > Bacilli > Listeria)
The steps and any description are KEGG's general ones. This genome's genes are matched to them by orthology.

## Further reactions
  Propanoate <=> Propanoyl phosphate. ATP + Propanoate <=> ADP + Propanoyl phosphate (R01353, EC 2.7.2.1). Catalysed by acetate kinase: JL53_06490, JL53_08750.
  D-Tagatose 6-phosphate <=> D-Tagatose 1,6-bisphosphate. D-Tagatose 6-phosphate + ATP <=> D-Tagatose 1,6-bisphosphate + ADP (R03236, EC 2.7.1.11). Catalysed by 6-phosphofructokinase 1: JL53_08695.
  D-Tagatose 1,6-bisphosphate <=> D-Glyceraldehyde 3-phosphate. D-Tagatose 1,6-bisphosphate <=> Glycerone phosphate + D-Glyceraldehyde 3-phosphate (R01069, EC 4.1.2.40). Catalysed by tagatose 1,6-diphosphate aldolase: JL53_02900.
  D-Tagatose 6-phosphate <=> D-Tagatose 1,6-bisphosphate. CTP + D-Tagatose 6-phosphate <=> CDP + D-Tagatose 1,6-bisphosphate (R03237, EC 2.7.1.11). Catalysed by 6-phosphofructokinase 1: JL53_08695.
  D-Tagatose 6-phosphate <=> D-Tagatose 1,6-bisphosphate. UTP + D-Tagatose 6-phosphate <=> UDP + D-Tagatose 1,6-bisphosphate (R03238, EC 2.7.1.11). Catalysed by 6-phosphofructokinase 1: JL53_08695.
  D-Tagatose 6-phosphate <=> D-Tagatose 1,6-bisphosphate. ITP + D-Tagatose 6-phosphate <=> IDP + D-Tagatose 1,6-bisphosphate (R03239, EC 2.7.1.11). Catalysed by 6-phosphofructokinase 1: JL53_08695.
  myo-Inositol 4-phosphate <=> myo-Inositol. myo-Inositol 4-phosphate + H2O <=> myo-Inositol + Orthophosphate (R01186, EC 3.1.3.25). Catalysed by myo-inositol-1(or 4)-monophosphatase: JL53_06070.
  Glycerone <=> Glycerone phosphate. Phosphoenolpyruvate + Glycerone <=> Pyruvate + Glycerone phosphate (R01012, EC 2.7.1.121). Catalysed by phosphoenolpyruvate---glycerone phosphotransferase subunit DhaK: JL53_02055, JL53_14605; phosphoenolpyruvate---glycerone phosphotransferase subunit DhaL: JL53_02050, JL53_14610; phosphoenolpyruvate---glycerone phosphotransferase subunit DhaM: JL53_02070, JL53_14615.
  Glycerone <=> Glycerol. Glycerol + NAD+ <=> Glycerone + NADH + H+ (R01034, EC 1.1.1.6). Catalysed by glycerol dehydrogenase: JL53_02035.
  Agmatine <=> N-Carbamoylputrescine. Agmatine + H2O <=> N-Carbamoylputrescine + Ammonia (R01416, EC 3.5.3.12). Catalysed by agmatine deiminase: JL53_00370, JL53_00380.
  Putrescine <=> N-Acetylputrescine. Acetyl-CoA + Putrescine <=> CoA + N-Acetylputrescine (R01154, EC 2.3.1.57). Catalysed by diamine N-acetyltransferase: JL53_00230, JL53_12885.
  3,4-Dihydroxymandelaldehyde <=> 3,4-Dihydroxyphenylethyleneglycol. 3,4-Dihydroxyphenylethyleneglycol + NAD+ <=> 3,4-Dihydroxymandelaldehyde + NADH + H+ (R04880, EC 1.1.1.1). Catalysed by acetaldehyde dehydrogenase / alcohol dehydrogenase: JL53_09035.
  Creatinine <=> Creatine. Creatinine + H2O <=> Creatine (R01884, EC 3.5.2.10). Catalysed by creatinine amidohydrolase: JL53_14165.
  3'-Phosphoadenylyl sulfate <=> Adenylyl sulfate. 3'-Phosphoadenylyl sulfate + H2O <=> Adenylyl sulfate + Orthophosphate (R00508, EC 3.1.3.7). Catalysed by bifunctional oligoribonuclease and PAP phosphatase NrnA: JL53_08715.
  Galactitol <=> Galactitol 1-phosphate. Galactitol + Protein N(pi)-phospho-L-histidine <=> Galactitol 1-phosphate + Protein histidine (R05570, EC 2.7.1.200). Catalysed by galactitol PTS system EIIA component: JL53_11640, JL53_14275; galactitol PTS system EIIB component: JL53_11635, JL53_14270; galactitol PTS system EIIC component: JL53_11630, gatC (JL53_14265).
  D-Galactose <=> D-Tagatose (R13545, EC 5.3.1.4). Catalysed by L-arabinose isomerase: JL53_03035.
  Arabinan <=> L-Arabinose. Arabinan + H2O <=> Arabinan + L-Arabinose (R01762, EC 3.2.1.55). Catalysed by alpha-L-arabinofuranosidase: JL53_02990, JL53_03015.
  sn-Glycerol 3-phosphate <=> Glycerone phosphate. sn-Glycerol 3-phosphate + NAD+ <=> Glycerone phosphate + NADH + H+ (R00842, EC 1.1.1.94). Catalysed by glycerol-3-phosphate dehydrogenase (NAD(P)+): gpsA (JL53_10765).
  sn-Glycerol 3-phosphate <=> Glycerone phosphate. sn-Glycerol 3-phosphate + NADP+ <=> Glycerone phosphate + NADPH + H+ (R00844, EC 1.1.1.94). Catalysed by glycerol-3-phosphate dehydrogenase (NAD(P)+): gpsA.
  sn-Glycerol 3-phosphate <=> Glycerol. ATP + Glycerol <=> ADP + sn-Glycerol 3-phosphate (R00847, EC 2.7.1.30). Catalysed by glycerol kinase: JL53_05915, glpK (JL53_08525).
  sn-Glycerol 3-phosphate <=> Glycerone phosphate. sn-Glycerol 3-phosphate + FAD <=> Glycerone phosphate + FADH2 (R00848, EC 1.1.5.3). Catalysed by glycerol-3-phosphate dehydrogenase: JL53_07245.
  sn-Glycerol 3-phosphate <=> 1-Acyl-sn-glycerol 3-phosphate. Acyl phosphate + sn-Glycerol 3-phosphate <=> 1-Acyl-sn-glycerol 3-phosphate + Orthophosphate (R12241, EC 2.3.1.275). Catalysed by acyl phosphate:glycerol-3-phosphate acyltransferase: JL53_07205.
  1,2-Diacyl-sn-glycerol <=> Phosphatidate. ATP + 1,2-Diacyl-sn-glycerol <=> ADP + Phosphatidate (R02240, EC 2.7.1.107). Catalysed by diacylglycerol kinase (ATP): JL53_09780.
  Diglucosyldiacylglycerol <=> Glycerophosphoglycoglycerolipid. Phosphatidylglycerol + Diglucosyldiacylglycerol <=> 1,2-Diacyl-sn-glycerol + Glycerophosphoglycoglycerolipid (R05081, EC 2.7.8.20). Catalysed by lipoteichoic acid synthase: JL53_05345.
  1,2-Diacyl-sn-glycerol <=> 1,2-Diacyl-3-alpha-D-glucosyl-sn-glycerol. UDP-glucose + 1,2-Diacyl-sn-glycerol <=> UDP + 1,2-Diacyl-3-alpha-D-glucosyl-sn-glycerol (R10850, EC 2.4.1.337). Catalysed by 1,2-diacylglycerol 3-alpha-glucosyltransferase: JL53_13695.
  alpha-Kojibiosyldiacylglycerol <=> Glycerophosphoglycoglycerolipid. Phosphatidylglycerol + alpha-Kojibiosyldiacylglycerol <=> 1,2-Diacyl-sn-glycerol + Glycerophosphoglycoglycerolipid (R10849, EC 2.7.8.20). Catalysed by lipoteichoic acid synthase: JL53_05345.
  N-Acetyl-D-glucosamine 6-phosphate <=> D-Glucosamine 6-phosphate. N-Acetyl-D-glucosamine 6-phosphate + H2O <=> D-Glucosamine 6-phosphate + Acetate (R02059, EC 3.5.1.25). Catalysed by N-acetylglucosamine-6-phosphate deacetylase: JL53_05510, JL53_11695.
  N-Acetyl-D-glucosamine 6-phosphate <=> N-Acetyl-D-mannosamine 6-phosphate (R02087, EC 5.1.3.9). Catalysed by N-acylglucosamine-6-phosphate 2-epimerase: JL53_00015.
  N-Acetyl-D-glucosamine 6-phosphate <=> N-Acetylmuramic acid 6-phosphate. (R)-Lactate + N-Acetyl-D-glucosamine 6-phosphate <=> N-Acetylmuramic acid 6-phosphate + H2O (R08555, EC 4.2.1.126). Catalysed by N-acetylmuramic acid 6-phosphate etherase: murQ (JL53_09155).
  Ethanolamine <=> Acetaldehyde. Ethanolamine <=> Acetaldehyde + Ammonia (R00749, EC 4.3.1.7). Catalysed by ethanolamine ammonia-lyase large subunit: JL53_06525; ethanolamine ammonia-lyase small subunit: JL53_06530; ethanolamine utilization protein EutA: JL53_06520.
  CDP-diacylglycerol <=> Phosphatidylglycerophosphate. CDP-diacylglycerol + sn-Glycerol 3-phosphate <=> CMP + Phosphatidylglycerophosphate (R01801, EC 2.7.8.5). Catalysed by CDP-diacylglycerol---glycerol-3-phosphate 3-phosphatidyltransferase: JL53_07760.
  Cardiolipin <=> Phosphatidylglycerol. 2 Phosphatidylglycerol <=> Cardiolipin + Glycerol (R07390, EC 2.7.8.-). Catalysed by cardiolipin synthase A/B: JL53_00225, JL53_13415.
  D-Glucose 6-phosphate <=> D-Glucose. ATP + D-Glucose <=> ADP + D-Glucose 6-phosphate (R00299, EC 2.7.1.2). Catalysed by glucokinase: JL53_02805, JL53_07475.
  D-Glucose 6-phosphate <=> D-Fructose 6-phosphate (R00771, EC 5.3.1.9). Catalysed by glucose-6-phosphate isomerase: JL53_12715.
  D-Ornithine <=> 5-Amino-2-oxopentanoic acid. D-Ornithine + 2-Oxo acid <=> 5-Amino-2-oxopentanoic acid + D-Amino acid (R02459, EC 2.6.1.21). Catalysed by D-alanine transaminase: JL53_08960.
  Glutathione disulfide <=> Glutathione. 2 Glutathione + NADP+ <=> Glutathione disulfide + NADPH + H+ (R00115, EC 1.8.1.7). Catalysed by glutathione reductase (NADPH): JL53_05240, JL53_08000.
  Glutathione disulfide <=> Glutathione. Hydrogen peroxide + 2 Glutathione <=> Glutathione disulfide + 2 H2O (R00274, EC 1.11.1.9). Catalysed by glutathione peroxidase: JL53_05655.
  L-Fuculose 1-phosphate <=> Glycerone phosphate. L-Fuculose 1-phosphate <=> Glycerone phosphate + (S)-Lactaldehyde (R02262, EC 4.1.2.17). Catalysed by L-fuculose-phosphate aldolase: JL53_11620.
  L-Asparagine <=> L-Aspartate. L-Asparagine + H2O <=> L-Aspartate + Ammonia (R00485, EC 3.5.1.1). Catalysed by L-asparaginase: JL53_10785.
  L-Asparagine <=> L-Aspartate. ATP + L-Aspartate + L-Glutamine + H2O <=> AMP + Diphosphate + L-Asparagine + L-Glutamate (R00578, EC 6.3.5.4). Catalysed by asparagine synthase (glutamine-hydrolysing): JL53_09180.
  ITP <=> IMP. ITP + H2O <=> IMP + Diphosphate (R00720, EC 3.6.1.66). Catalysed by XTP/dITP diphosphohydrolase: JL53_06875.
  ITP <=> IDP. ATP + IDP <=> ADP + ITP (R00722, EC 2.7.4.6). Catalysed by nucleoside-diphosphate kinase: JL53_10730.
  Ethanol <=> Acetaldehyde. Ethanol + NAD+ <=> Acetaldehyde + NADH + H+ (R00754, EC 1.1.1.1). Catalysed by acetaldehyde dehydrogenase / alcohol dehydrogenase: JL53_09035.
  D-Sorbitol <=> D-Fructose. D-Sorbitol + NAD+ <=> D-Fructose + NADH + H+ (R00875, EC 1.1.1.14). Catalysed by L-iditol 2-dehydrogenase: JL53_14255, JL53_14260.
  ADP-ribose <=> D-Ribose 5-phosphate. ADP-ribose + H2O <=> AMP + D-Ribose 5-phosphate (R01054, EC 3.6.1.13, 3.6.1.-). Catalysed by ADP-ribose diphosphatase: JL53_10900.
  Butanal <=> Butanoyl-CoA. Butanal + CoA + NAD+ <=> Butanoyl-CoA + NADH + H+ (R01172, EC 1.2.1.10). Catalysed by acetaldehyde dehydrogenase / alcohol dehydrogenase: JL53_09035.
  Butanoylphosphate <=> Butanoyl-CoA. Butanoyl-CoA + Orthophosphate <=> CoA + Butanoylphosphate (R01174, EC 2.3.1.19). Catalysed by phosphate butyryltransferase: JL53_07625.
  O-Acetyl-L-homoserine <=> L-Homocysteine. O-Acetyl-L-homoserine + Hydrogen sulfide <=> L-Homocysteine + Acetate (R01287, EC 2.5.1.49). Catalysed by O-acetylhomoserine (thiol)-lyase: JL53_03270.
  2-Oxosuccinamate <=> Oxaloacetate. 2-Oxosuccinamate + H2O <=> Oxaloacetate + Ammonia (R00348, EC 3.5.1.3). Catalysed by omega-amidase: JL53_01895.
  Acyl-[acyl-carrier protein] <=> trans-2,3-Dehydroacyl-[acyl-carrier protein]. Acyl-[acyl-carrier protein] + NADP+ <=> trans-2,3-Dehydroacyl-[acyl-carrier protein] + NADPH + H+ (R01404, EC 1.3.1.10, 1.3.1.104). Catalysed by enoyl-[acyl-carrier protein] reductase I: JL53_05595; enoyl-[acyl-carrier protein] reductase III: JL53_09420.
  D-Xylose <=> D-Xylulose (R01432, EC 5.3.1.5). Catalysed by xylose isomerase: JL53_03140, JL53_03170.
  Cob(I)alamin <=> Cobamide coenzyme. ATP + Cob(I)alamin <=> Triphosphate + Cobamide coenzyme (R01492, EC 2.5.1.154, 2.5.1.17). Catalysed by cob(I)alamin adenosyltransferase: JL53_06690; ethanolamine utilization cobalamin adenosyltransferase: JL53_06555.
  Deoxycytidine <=> dCMP. dCMP + H2O <=> Deoxycytidine + Orthophosphate (R01664, EC 3.1.3.5). Catalysed by 5'-nucleotidase: JL53_01115.
  Butanoylphosphate <=> Butanoic acid. ATP + Butanoic acid <=> ADP + Butanoylphosphate (R01688, EC 2.7.2.7). Catalysed by butyrate kinase: JL53_07630.
  (R)-S-Lactoylglutathione <=> (R)-Lactate. (R)-S-Lactoylglutathione + H2O <=> Glutathione + (R)-Lactate (R01736, EC 3.1.2.6). Catalysed by hydroxyacylglutathione hydrolase: JL53_12005.
  O-Acetyl-L-homoserine <=> L-Homoserine. Acetyl-CoA + L-Homoserine <=> CoA + O-Acetyl-L-homoserine (R01776, EC 2.3.1.31). Catalysed by homoserine O-acetyltransferase/O-succinyltransferase: JL53_03265.
  O-Acetyl-L-homoserine <=> L-Homocysteine. O-Acetyl-L-homoserine + Thiosulfate + Thioredoxin + H+ <=> L-Homocysteine + Sulfite + Thioredoxin disulfide + Acetate (R02026). Catalysed by cystathionine gamma-synthase: JL53_09260; O-acetylhomoserine (thiol)-lyase: JL53_03270.
  (S)-Lactaldehyde <=> Methylglyoxal. (S)-Lactaldehyde + NADP+ <=> Methylglyoxal + NADPH + H+ (R02260, EC 1.1.1.283). Catalysed by methylglyoxal/glyoxal reductase: JL53_04765.
  Nicotinamide-beta-riboside <=> Nicotinamide. Nicotinamide-beta-riboside + Orthophosphate <=> Nicotinamide + alpha-D-Ribose 1-phosphate (R02294, EC 2.4.2.1). Catalysed by purine-nucleoside phosphorylase: JL53_10855; purine-nucleoside phosphorylase: JL53_10350.
  Nicotinamide-beta-riboside <=> Nicotinamide D-ribonucleotide. Nicotinamide D-ribonucleotide + H2O <=> Nicotinamide-beta-riboside + Orthophosphate (R02323, EC 3.1.3.5). Catalysed by 5'-nucleotidase: JL53_01115.
  Nicotinamide D-ribonucleotide <=> NAD+. ATP + Nicotinamide D-ribonucleotide <=> Diphosphate + NAD+ (R00137, EC 2.7.7.18). Catalysed by nicotinate-nucleotide adenylyltransferase: JL53_08265.
  Propane-1,2-diol <=> Propanal. Propane-1,2-diol <=> Propanal + H2O (R02376, EC 4.2.1.28). Catalysed by propanediol dehydratase large subunit: pduC (JL53_06415); propanediol dehydratase medium subunit: pduD (JL53_06420); propanediol dehydratase small subunit: pduE (JL53_06425).
  Propane-1-ol <=> Propanal. Propane-1-ol + NAD+ <=> Propanal + NADH + H+ (R02377, EC 1.1.1.202). Catalysed by 1-propanol dehydrogenase: JL53_06480.
  Deoxycytidine <=> Deoxyuridine. Deoxycytidine + H2O <=> Deoxyuridine + Ammonia (R02485, EC 3.5.4.5). Catalysed by cytidine deaminase: JL53_08140.
  Deoxyuridine <=> dUMP. ATP + Deoxyuridine <=> ADP + dUMP (R02099, EC 2.7.1.21). Catalysed by thymidine kinase: JL53_13620.
  Deoxyuridine <=> dUMP. dUMP + H2O <=> Deoxyuridine + Orthophosphate (R02102, EC 3.1.3.5). Catalysed by 5'-nucleotidase: JL53_01115.
  Deoxyuridine <=> Uracil. Deoxyuridine + Orthophosphate <=> Uracil + 2-Deoxy-D-ribose 1-phosphate (R02484, EC 2.4.2.2, 2.4.2.1). Catalysed by pyrimidine-nucleoside phosphorylase: deoA; purine-nucleoside phosphorylase: JL53_10855; purine-nucleoside phosphorylase: JL53_10350.
  (R)-S-Lactoylglutathione <=> Methylglyoxal. (R)-S-Lactoylglutathione <=> Glutathione + Methylglyoxal (R02530, EC 4.4.1.5). Catalysed by lactoylglutathione lyase: JL53_02430, JL53_10415, JL53_12010.
  beta-D-Fructose 6-phosphate <=> alpha-D-Glucose 6-phosphate. alpha-D-Glucose 6-phosphate <=> beta-D-Fructose 6-phosphate (R02740, EC 5.3.1.9). Catalysed by glucose-6-phosphate isomerase: JL53_12715.
  2-Deoxy-D-ribose 1-phosphate <=> 2-Deoxy-D-ribose 5-phosphate (R02749, EC 5.4.2.7). Catalysed by phosphopentomutase: JL53_10860.
  2-Deoxy-D-ribose 5-phosphate <=> D-Glyceraldehyde 3-phosphate. 2-Deoxy-D-ribose 5-phosphate <=> D-Glyceraldehyde 3-phosphate + Acetaldehyde (R01066, EC 4.1.2.4). Catalysed by deoxyribose-phosphate aldolase: JL53_11065.
  3-Oxoacyl-[acyl-carrier protein] <=> (3R)-3-Hydroxyacyl-[acyl-carrier protein]. (3R)-3-Hydroxyacyl-[acyl-carrier protein] + NADP+ <=> 3-Oxoacyl-[acyl-carrier protein] + NADPH + H+ (R02767, EC 1.1.1.100). Catalysed by 3-oxoacyl-[acyl-carrier protein] reductase: JL53_02480, fabG, JL53_10085.
  (3R)-3-Hydroxyacyl-[acyl-carrier protein] <=> trans-2,3-Dehydroacyl-[acyl-carrier protein]. (3R)-3-Hydroxyacyl-[acyl-carrier protein] <=> trans-2,3-Dehydroacyl-[acyl-carrier protein] + H2O (R10208, EC 4.2.1.59). Catalysed by 3-hydroxyacyl-[acyl-carrier-protein] dehydratase: JL53_13520.
  UDP-N-acetylmuramoyl-L-alanine <=> UDP-N-acetylmuramoyl-L-alanyl-D-glutamate. ATP + UDP-N-acetylmuramoyl-L-alanine + D-Glutamate <=> ADP + Orthophosphate + UDP-N-acetylmuramoyl-L-alanyl-D-glutamate (R02783, EC 6.3.2.9). Catalysed by UDP-N-acetylmuramoylalanine--D-glutamate ligase: murD (JL53_11265).
  UDP-N-acetylmuramoyl-L-alanyl-gamma-D-glutamyl-L-lysine <=> UDPMurNAc(oyl-L-Ala-D-gamma-Glu-L-Lys-D-Ala-D-Ala). ATP + UDP-N-acetylmuramoyl-L-alanyl-gamma-D-glutamyl-L-lysine + D-Alanyl-D-alanine <=> ADP + Orthophosphate + UDPMurNAc(oyl-L-Ala-D-gamma-Glu-L-Lys-D-Ala-D-Ala) (R04573, EC 6.3.2.10). Catalysed by UDP-N-acetylmuramoyl-tripeptide--D-alanyl-D-alanine ligase: JL53_04940.
  UDPMurNAc(oyl-L-Ala-D-gamma-Glu-L-Lys-D-Ala-D-Ala) <=> MurAc(oyl-L-Ala-D-gamma-Glu-L-Lys-D-Ala-D-Ala)-diphospho-undecaprenol. UDPMurNAc(oyl-L-Ala-D-gamma-Glu-L-Lys-D-Ala-D-Ala) + di-trans,poly-cis-Undecaprenyl phosphate <=> UMP + MurAc(oyl-L-Ala-D-gamma-Glu-L-Lys-D-Ala-D-Ala)-diphospho-undecaprenol (R05629, EC 2.7.8.13). Catalysed by phospho-N-acetylmuramoyl-pentapeptide-transferase: JL53_11270.
  MurAc(oyl-L-Ala-D-gamma-Glu-L-Lys-D-Ala-D-Ala)-diphospho-undecaprenol <=> Undecaprenyl-diphospho-N-acetylmuramoyl-(N-acetylglucosamine)-L-alanyl-gamma-D-glutamyl-L-lysyl-D-alanyl-D-alanine. MurAc(oyl-L-Ala-D-gamma-Glu-L-Lys-D-Ala-D-Ala)-diphospho-undecaprenol + UDP-N-acetyl-alpha-D-glucosamine <=> Undecaprenyl-diphospho-N-acetylmuramoyl-(N-acetylglucosamine)-L-alanyl-gamma-D-glutamyl-L-lysyl-D-alanyl-D-alanine + UDP (R05662, EC 2.4.1.227). Catalysed by UDP-N-acetylglucosamine--N-acetylmuramyl-(pentapeptide) pyrophosphoryl-undecaprenol N-acetylglucosamine transferase: JL53_11260.
  XTP <=> Xanthosine 5'-phosphate. XTP + H2O <=> Xanthosine 5'-phosphate + Diphosphate (R02720, EC 3.6.1.66). Catalysed by XTP/dITP diphosphohydrolase: JL53_06875.
  Pantetheine <=> Pantetheine 4'-phosphate. ATP + Pantetheine <=> ADP + Pantetheine 4'-phosphate (R02971, EC 2.7.1.33). Catalysed by type I pantothenate kinase: JL53_05320; type III pantothenate kinase: JL53_01500.
  3-Mercaptolactate <=> Mercaptopyruvate. 3-Mercaptolactate + NAD+ <=> Mercaptopyruvate + NADH + H+ (R03104, EC 1.1.1.27). Catalysed by L-lactate dehydrogenase: JL53_01440, ldh, JL53_09195.
  UDP-N-acetylmuramoyl-L-alanine <=> UDP-N-acetylmuramate. ATP + UDP-N-acetylmuramate + L-Alanine <=> ADP + Orthophosphate + UDP-N-acetylmuramoyl-L-alanine (R03193, EC 6.3.2.8). Catalysed by UDP-N-acetylmuramate--alanine ligase: JL53_08865.
  O-Acetyl-L-homoserine <=> L-Cystathionine. O-Acetyl-L-homoserine + L-Cysteine <=> L-Cystathionine + Acetate (R03217, EC 2.5.1.48). Catalysed by cystathionine gamma-synthase: JL53_09260.
  2-Carboxy-2,5-dihydro-5-oxofuran-2-acetate <=> 2-Oxo-2,3-dihydrofuran-5-acetate. 2-Carboxy-2,5-dihydro-5-oxofuran-2-acetate <=> 2-Oxo-2,3-dihydrofuran-5-acetate + CO2 (R03470, EC 4.1.1.44). Catalysed by 4-carboxymuconolactone decarboxylase: JL53_09955, JL53_13650.
  2',3'-Cyclic AMP <=> 3'-AMP. 2',3'-Cyclic AMP + H2O <=> 3'-AMP (R03537, EC 3.1.4.16). Catalysed by 2',3'-cyclic-nucleotide 2'-phosphodiesterase: JL53_07785.
  2',3'-Cyclic UMP <=> 3'-UMP. 2',3'-Cyclic UMP + H2O <=> 3'-UMP (R03538, EC 3.1.4.16). Catalysed by 2',3'-cyclic-nucleotide 2'-phosphodiesterase: JL53_07785.
  Carbamate <=> Carbamoyl phosphate. ATP + Carbamate <=> ADP + Carbamoyl phosphate (R01395, EC 2.7.2.2, 6.3.5.5). Catalysed by carbamate kinase: JL53_00375; carbamoyl-phosphate synthase large subunit: JL53_10245; carbamoyl-phosphate synthase small subunit: JL53_10250.
  D-Allose 6-phosphate <=> D-Allulose 6-phosphate (R09030, EC 5.3.1.6). Catalysed by ribose 5-phosphate isomerase B: JL53_02040, JL53_04320, JL53_14245, JL53_14310.
  L-Selenocysteine <=> L-Alanine + Hydrogen selenide. L-Selenocysteine + Reduced acceptor <=> Hydrogen selenide + L-Alanine + Acceptor (R03599, EC 4.4.1.16). Catalysed by cysteine desulfurase / selenocysteine lyase: JL53_12930.
  Glutaminyl-tRNA <=> L-Glutamyl-tRNA(Gln). Glutaminyl-tRNA + L-Glutamate + Orthophosphate + ADP <=> L-Glutamyl-tRNA(Gln) + L-Glutamine + ATP + H2O (R03905, EC 6.3.5.7). Catalysed by aspartyl-tRNA(Asn)/glutamyl-tRNA(Gln) amidotransferase subunit A: gatA (JL53_09790); aspartyl-tRNA(Asn)/glutamyl-tRNA(Gln) amidotransferase subunit B: JL53_09785; aspartyl-tRNA(Asn)/glutamyl-tRNA(Gln) amidotransferase subunit C: JL53_09795.
  L-Glutamyl-tRNA(Gln) <=> L-Glutamate. ATP + L-Glutamate + tRNA(Gln) <=> AMP + Diphosphate + L-Glutamyl-tRNA(Gln) (R03651, EC 6.1.1.24). Catalysed by nondiscriminating glutamyl-tRNA synthetase: JL53_01650.
  2',3'-Cyclic CMP <=> 3'-CMP. 2',3'-Cyclic CMP + H2O <=> 3'-CMP (R03929, EC 3.1.4.16). Catalysed by 2',3'-cyclic-nucleotide 2'-phosphodiesterase: JL53_07785.
  O-1-Alk-1-enyl-2-acyl-sn-glycero-3-phosphoethanolamine <=> 1-Alkenyl-2-acylglycerol. O-1-Alk-1-enyl-2-acyl-sn-glycero-3-phosphoethanolamine + H2O <=> 1-Alkenyl-2-acylglycerol + Ethanolamine phosphate (R07381, EC 3.1.4.3). Catalysed by phospholipase C: JL53_01420, JL53_06945.
  L-Selenocysteine <=> L-Selenocystathionine. O-Phosphorylhomoserine + L-Selenocysteine <=> L-Selenocystathionine + Orthophosphate (R04944, EC 2.5.1.48). Catalysed by cystathionine gamma-synthase: JL53_09260.
  L-Selenocystathionine <=> Selenohomocysteine. L-Selenocystathionine + H2O <=> Selenohomocysteine + Ammonia + Pyruvate (R04941, EC 4.4.1.13). Catalysed by cysteine-S-conjugate beta-lyase: JL53_09255; cysteine-S-conjugate beta-lyase: JL53_12730.
  Selenohomocysteine <=> L-Selenomethionine. Selenohomocysteine + 5-Methyltetrahydropteroyltri-L-glutamate <=> L-Selenomethionine + Tetrahydropteroyltri-L-glutamate (R09365, EC 2.1.1.13, 2.1.1.14). Catalysed by 5-methyltetrahydropteroyltriglutamate--homocysteine methyltransferase: JL53_09265; methionine synthase / methylenetetrahydrofolate reductase (NADH): JL53_09250.
  L-Selenomethionine <=> Selenomethionyl-tRNA(Met). ATP + L-Selenomethionine + tRNA(Met) <=> AMP + Diphosphate + Selenomethionyl-tRNA(Met) (R04773, EC 6.1.1.10). Catalysed by methionyl-tRNA synthetase: JL53_01280.
  L-Selenocysteine <=> L-Selenocystathionine. O-Succinyl-L-homoserine + L-Selenocysteine <=> L-Selenocystathionine + Succinate (R04946, EC 2.5.1.48). Catalysed by cystathionine gamma-synthase: JL53_09260.
  2',3'-Cyclic GMP <=> Guanosine 3'-phosphate. 2',3'-Cyclic GMP + H2O <=> Guanosine 3'-phosphate (R05135, EC 3.1.4.16). Catalysed by 2',3'-cyclic-nucleotide 2'-phosphodiesterase: JL53_07785.
  trans-3-Chloroallyl aldehyde <=> trans-3-Chloro-2-propene-1-ol. trans-3-Chloro-2-propene-1-ol + NAD+ <=> trans-3-Chloroallyl aldehyde + NADH + H+ (R05233, EC 1.1.1.1). Catalysed by acetaldehyde dehydrogenase / alcohol dehydrogenase: JL53_09035.
  cis-3-Chloroallyl aldehyde <=> cis-3-Chloro-2-propene-1-ol. cis-3-Chloro-2-propene-1-ol + NAD+ <=> cis-3-Chloroallyl aldehyde + NADH + H+ (R05234, EC 1.1.1.1). Catalysed by acetaldehyde dehydrogenase / alcohol dehydrogenase: JL53_09035.
  4-Chlorocatechol <=> 5-Chloro-2-hydroxymuconic semialdehyde. 4-Chlorocatechol + Oxygen <=> 5-Chloro-2-hydroxymuconic semialdehyde (R05406, EC 1.13.11.2). Catalysed by catechol 2,3-dioxygenase: JL53_03890.
  Cobalt-precorrin 3 <=> Cobalt-precorrin 4. Cobalt-precorrin 3 + S-Adenosyl-L-methionine <=> Cobalt-precorrin 4 + S-Adenosyl-L-homocysteine (R05809, EC 2.1.1.131). Catalysed by precorrin-3B C17-methyltransferase / cobalt-factor III methyltransferase: cbiH.
  D-Sorbitol <=> Sorbitol 6-phosphate. Protein N(pi)-phospho-L-histidine + D-Sorbitol <=> Protein histidine + Sorbitol 6-phosphate (R05820, EC 2.7.1.198). Catalysed by glucitol/sorbitol PTS system EIIA component: JL53_02915; glucitol/sorbitol PTS system EIIB component: JL53_02920; glucitol/sorbitol PTS system EIIC component: JL53_02925.
  (R)-Lipoate <=> Lipoyl-AMP. ATP + (R)-Lipoate <=> Diphosphate + Lipoyl-AMP (R07770, EC 6.3.1.20). Catalysed by lipoate---protein ligase: JL53_04420, JL53_05365.
  Linamarin <=> Acetone cyanohydrin. Linamarin + H2O <=> Acetone cyanohydrin + beta-D-Glucose (R10040, EC 3.2.1.21). Catalysed by beta-glucosidase: JL53_06325, JL53_08910, JL53_09655; beta-glucosidase: JL53_02215.
  (S)-2-Aminobutanoate <=> 2-Oxobutanoate. (S)-2-Aminobutanoate + 2-Oxoglutarate <=> 2-Oxobutanoate + L-Glutamate (R10991, EC 2.6.1.42). Catalysed by branched-chain amino acid aminotransferase: JL53_05640.
  (S)-2-Aminobutanoate <=> gamma-L-Glutamyl-L-2-aminobutyrate. ATP + L-Glutamate + (S)-2-Aminobutanoate <=> ADP + Orthophosphate + gamma-L-Glutamyl-L-2-aminobutyrate (R10993, EC 6.3.2.2). Catalysed by glutamate---cysteine ligase: JL53_15030.
  (R)-Lipoate <=> Enzyme N6-(lipoyl)lysine. ATP + (R)-Lipoate + [Lipoyl-carrier protein]-L-lysine <=> Protein N6-(lipoyl)lysine + AMP + Diphosphate (R11143, EC 6.3.1.20). Catalysed by lipoate---protein ligase: JL53_04420, JL53_05365.
  Isomaltose <=> D-Glucose. Isomaltose + H2O <=> alpha-D-Glucose + D-Glucose (R01718, EC 3.2.1.10). Catalysed by oligo-1,6-glucosidase: JL53_01315, JL53_01755.
  Acyl-[acyl-carrier protein] <=> Acyl phosphate. Acyl-[acyl-carrier protein] + Orthophosphate <=> Acyl phosphate + Acyl-carrier protein (R12240, EC 2.3.1.274). Catalysed by phosphate acyltransferase: JL53_10095.
  (R)-Lipoate <=> Lipoylprotein. ATP + (R)-Lipoate + Glycine cleavage system H <=> Lipoylprotein + AMP + Diphosphate (R12433, EC 6.3.1.20). Catalysed by lipoate---protein ligase: JL53_04420, JL53_05365.
  Dihydrolipoate <=> Dihydrolipoyl-AMP. ATP + Dihydrolipoate <=> Dihydrolipoyl-AMP + Diphosphate (R12434). Catalysed by lipoate---protein ligase: JL53_04420, JL53_05365.
  Daidzin <=> Daidzein. Daidzin + H2O <=> Daidzein + beta-D-Glucose (R13051, EC 3.2.1.21). Catalysed by beta-glucosidase: JL53_06325, JL53_08910, JL53_09655; beta-glucosidase: JL53_02215.
  Acyl-[acyl-carrier protein] + Malonyl-[acyl-carrier protein] <=> 3-Oxoacyl-[acyl-carrier protein] + CO2 + Acyl-carrier protein (R02768, EC 2.3.1.179). Catalysed by 3-oxoacyl-[acyl-carrier-protein] synthase II: JL53_12175.

## Other genes on the map
  JL53_13575: ATP synthase subunit a [K02108]
  JL53_13565: ATP synthase F0F1 subunit B [K02109]
  JL53_03485: ATP F0F1 synthase subunit C [K02110]
  JL53_13570: ATP synthase F0F1 subunit C [K02110]
  JL53_03495: ATP synthase F0F1 subunit alpha [K02111; EC 7.1.2.2, 7.2.2.1]
  JL53_13555: ATP F0F1 synthase subunit alpha [K02111; EC 7.1.2.2, 7.2.2.1]
  JL53_03505: ATP synthase F0F1 subunit beta [K02112; EC 7.1.2.2, 7.2.2.1]
  JL53_13545: ATP F0F1 synthase subunit beta [K02112; EC 7.1.2.2, 7.2.2.1]
  JL53_03490: ATP synthase F1 subunit delta [K02113]
  JL53_13560: ATP synthase F0F1 subunit delta [K02113]
  JL53_03510: ATP synthase F1 subunit epsilon [K02114]
  JL53_13540: ATP synthase F0F1 subunit epsilon [K02114]
  JL53_03500: ATP synthase F1 subunit gamma [K02115]
  JL53_13550: ATP synthase F0F1 subunit gamma [K02115]
  JL53_05515: glucosamine-6-phosphate deaminase [K02564; EC 3.5.99.6]
  JL53_12580: glucosamine-6-phosphate isomerase [K02564; EC 3.5.99.6]
  JL53_12830: NADH dehydrogenase [K03885; EC 1.6.5.9]
  JL53_14125: NADH dehydrogenase [K03885; EC 1.6.5.9]
  JL53_10535: penicillin-binding protein [K05366; EC 2.4.99.28, 3.4.16.4]
  JL53_14930: D-alanyl-D-alanine carboxypeptidase [K07258; EC 3.4.16.4]
  JL53_10345: D-alanyl-D-alanine carboxypeptidase [K07260; EC 3.4.17.14]
  JL53_11280: penicillin-binding protein [K08724]
  JL53_01915: aspartate aminotransferase [K08969; EC 2.6.1.117]
  JL53_12315: penicillin-binding protein [K12555; EC 2.4.99.28, 3.4.16.4]
  JL53_11495: DoxX [K16937; EC 1.8.5.2]
  JL53_08025: penicillin-binding protein [K21465]

## Modules complete in this genome
  Valine/isoleucine biosynthesis, pyruvate => valine / 2-oxobutanoate => isoleucine (M00019)
  Cysteine biosynthesis, serine => cysteine (M00021)
  Shikimate pathway, phosphoenolpyruvate + erythrose-4P => chorismate (M00022)
  Tryptophan biosynthesis, chorismate => tryptophan (M00023)
  Tetrahydrofolate biosynthesis, GTP => THF (M00126)
  C10-C20 isoprenoid biosynthesis, bacteria (M00364)
  Histidine biosynthesis, PRPP => histidine (M00026)
  Ornithine biosynthesis, glutamate => ornithine (M00028)
  De novo purine biosynthesis, PRPP + glutamine => IMP (M00048)
  Adenine ribonucleotide biosynthesis, IMP => ADP,ATP (M00049)
  Guanine ribonucleotide biosynthesis, IMP => GDP,GTP (M00050)
  Pyrimidine ribonucleotide biosynthesis, UMP => UDP/UTP,CDP/CTP (M00052)
  Deoxyribonucleotide biosynthesis, ADP/GDP/CDP/UDP => dATP/dGTP/dCTP/dUTP (M00053)
  C1-unit interconversion, prokaryotes (M00140)
  Citrate cycle, first carbon oxidation, oxaloacetate => 2-oxoglutarate (M00010)
  Glycolysis, core module involving three-carbon compounds (M00002)
  Pentose phosphate pathway (Pentose phosphate cycle) (M00004)
  PRPP biosynthesis, ribose-5P => PRPP (M00005)
  Pentose phosphate pathway, oxidative phase, glucose-6P => ribulose-5P (M00006)
  Glycolysis (Embden-Meyerhof pathway), glucose => pyruvate (M00001)
  NAD biosynthesis, aspartate => quinolinate => NAD (M00115)
  Menaquinone biosynthesis, chorismate (+ polyprenyl-PP) => menaquinol (M00116)
  Pantothenate biosynthesis, valine/L-aspartate => pantothenate (M00119)
  Lysine biosynthesis, acetyl-DAP pathway, aspartate => lysine (M00525)
  Pentose phosphate pathway, non-oxidative phase, fructose-6P => ribose-5P (M00007)
  Proline biosynthesis, glutamate => proline (M00015)
  Methionine biosynthesis, aspartate => homoserine => methionine (M00017)
  Threonine biosynthesis, aspartate => homoserine => threonine (M00018)
  Coenzyme A biosynthesis, pantothenate => CoA (M00120)
  UDP-Glc biosynthesis, Glc => UDP-Glc (M00549)
  Glycine cleavage system (M00621)
  Cytochrome aa3-600 menaquinol oxidase (M00416)
  Isoleucine biosynthesis, threonine => 2-oxobutanoate => isoleucine (M00570)
  F-type ATPase, prokaryotes and chloroplasts (M00157)
  Phosphate acetyltransferase-acetate kinase pathway, acetyl-CoA => acetate (M00579)
  Leucine biosynthesis, 2-oxoisovalerate => 2-oxoisocaproate (M00432)
  Fatty acid biosynthesis, initiation (M00082)
  Fatty acid biosynthesis, elongation (M00083)
  Pyruvate oxidation, pyruvate => acetyl-CoA (M00307)
  Arginine biosynthesis, ornithine => arginine (M00844)
  Molybdenum cofactor biosynthesis, GTP => molybdenum cofactor (M00880)
  Pyrimidine deoxyribonucleotide biosynthesis, UDP => dTTP (M00938)
  Heme biosynthesis, bacteria, glutamyl-tRNA => coproporphyrin III => heme (M00926)
  UDP-GlcNAc biosynthesis, prokaryotes, Fru-6P => UDP-GlcNAc (M00909)
  Pyridoxal phosphate biosynthesis, R5P + glyceraldehyde-3P + glutamine => pyridoxal-P (M00916)
  Thiamine salvage pathway, HMP/HET => TMP (M00899)
  Cobalamin biosynthesis, anaerobic, uroporphyrinogen III => sirohydrochlorin => cobyrinate a,c-diamide (M00924)
  UDP-MurNAc biosynthesis, Fru-6P => UDP-MurNAc (M00995)

## Related pathways
  Glycolysis / Gluconeogenesis; Citrate cycle (TCA cycle); Pentose phosphate pathway; Pentose and glucuronate interconversions; Fructose and mannose metabolism; Galactose metabolism; Ascorbate and aldarate metabolism; Fatty acid biosynthesis; Fatty acid degradation; Mycolic acid biosynthesis; Ubiquinone and other terpenoid-quinone biosynthesis; Oxidative phosphorylation; Arginine biosynthesis; Purine metabolism; Pyrimidine metabolism; Alanine, aspartate and glutamate metabolism; Glycine, serine and threonine metabolism; Monobactam biosynthesis; Cysteine and methionine metabolism; Valine, leucine and isoleucine degradation; Valine, leucine and isoleucine biosynthesis; Lysine biosynthesis; Lysine degradation; Arginine and proline metabolism; Carbapenem biosynthesis; Histidine metabolism; Tyrosine metabolism; Phenylalanine metabolism; Benzoate degradation; Tryptophan metabolism; Phenylalanine, tyrosine and tryptophan biosynthesis; Novobiocin biosynthesis; beta-Alanine metabolism; Taurine and hypotaurine metabolism; Selenocompound metabolism; Cyanoamino acid metabolism; D-Amino acid metabolism; Glutathione metabolism; Starch and sucrose metabolism; Other glycan degradation; Amino sugar and nucleotide sugar metabolism; Streptomycin biosynthesis; O-Antigen nucleotide sugar biosynthesis; O-Antigen repeat unit biosynthesis; Exopolysaccharide biosynthesis; Peptidoglycan biosynthesis; Teichoic acid biosynthesis; Glycerolipid metabolism; Inositol phosphate metabolism; Glycerophospholipid metabolism; Pyruvate metabolism; Xylene degradation; Chloroalkane and chloroalkene degradation; Naphthalene degradation; Aminobenzoate degradation; Glyoxylate and dicarboxylate metabolism; Propanoate metabolism; Styrene degradation; Butanoate metabolism; C5-Branched dibasic acid metabolism; One carbon pool by folate; Methane metabolism; Carbon fixation by Calvin cycle; Other carbon fixation pathways; Thiamine metabolism; Riboflavin metabolism; Vitamin B6 metabolism; Nicotinate and nicotinamide metabolism; Pantothenate and CoA biosynthesis; Biotin metabolism; Lipoic acid metabolism; Folate biosynthesis; Porphyrin metabolism; Terpenoid backbone biosynthesis; Carotenoid biosynthesis; Nitrogen metabolism; Sulfur metabolism; Degradation of flavonoids; Biosynthesis of various plant secondary metabolites
